AGORA2 Bacillus thuringiensis HD 789: Glutathione metabolism
Organism: Bacillus thuringiensis HD 789
3 reactions and 8 genes.

1. Alanyl Aminopeptidase (Cys-Gly), EC 3.4.11.1, 3.4.11.2, 3.4.11.23, 3.4.13.-, 3.4.13.18
   L-cysteinylglycine + H2O → L-cysteine + Glycine  (cytosol)
   Genes: (BTF1_RS24880 or BTF1_RS05545 or BTF1_RS26405) or BTF1_RS22795 or (BTF1_RS17300 or BTF1_RS19000) or BTF1_RS09430
   Rhea 28786; KEGG R00899; MetaNetX MNXR95828

2. Gamma-Glutamylcysteine Synthetase, EC 6.3.2.2
   ATP + L-cysteine + L-glutamate → ADP + gamma-L-Glutamyl-L-cysteine + H+ + phosphate  (cytosol)
   Genes: BTF1_RS10385
   Rhea 13288; KEGG R00894; MetaNetX MNXR100074

3. Glutathione Synthetase, EC 6.3.2.3
   ATP + gamma-L-Glutamyl-L-cysteine + Glycine → ADP + Reduced glutathione + H+ + phosphate  (cytosol)
   Genes: BTF1_RS10385
   Rhea 13560; KEGG R00497; MetaNetX MNXR100450